Exchange and demand reactions in Limosilactobacillus reuteri
Subsystem of Lactobacillus reuteri strain 111f (Tjmoutinho/Lactobacillus), a genome-scale metabolic model of Limosilactobacillus reuteri. It holds 82 reactions.

Boundary reactions, extracellular, both ways: Urea; H+; L-methionine R-oxide; Pb; Glycine; Salicin; Cd2+; GLUM; D-Fructose; H2O; L-Glutamate; Na+; Cu2+; Glycerol-3-phosphate; L-Arabinose; D-Mannitol; GLCN; NH3; L-Arginine; Ornithine; Fe2+; Maltose; Nicotinamide ribonucleotide; Glycerol; Phosphate; L-Methionine; Zn2+; D-Glucose; Sucrose; Dulcose; D-Serine; L-Serine; Xylose; D-Methionine; N-Acetyl-D-glucosamine; Ursin; XAN; Riboflavin; Sorbitol; D-Alanine; Galactose; Mg; L-Malate; D-Mannose; L-Lysine; fe3; Mn2+; Co2+; L-Methionine S-oxide; Cl-; 2-Oxoglutarate; Hg2+; TRHL; HYXN; BIOT; O2; Uracil; L-Glutamine; K+; Thiamin; CELB; CO2; Ca2+; Ala-Leu; Menaquinone 7; Spermidine; Folate; 4-Hydroxybenzoate; L-Tryptophan; Heme; L-Leucine; ocdca; S-Ribosylhomocysteine; CoA; Sulfate; L-Phenylalanine; L-Valine; L-Histidine; Guanosine; L-Tyrosine; L-Isoleucine.

Boundary reactions, cytosol, both ways: Biomass.